One subsystem of Recon3D_copy (cdanielmachado/fluxbound), a genome-scale metabolic model of Homo sapiens: 10 reactions and 11 genes.
The model file names no subsystems; reactions are grouped by the subsystem or pathway that their identifiers have in BiGG, VMH, KEGG or MetaCyc, so a group may be only a fragment of its pathway.

reaction | equation | compartment | EC | gene rule | PMID
Fatty acid  CoA ligase  tetradecanoate | ATP + CoA + Tetradecanoate (n-C14:0) => AMP + Diphosphate + Tetradecanoyl-CoA (n-C14:0CoA) | cytosol | - | ACSL3 | -
3 hydroxyacyl CoA dehydrogenase  3 oxodecanoyl CoA   peroxisomal | 3-Oxododecanoyl-CoA + H+ + NADH <=> (S)-3-Hydroxydodecanoyl-CoA + NAD+ | peroxisome/glyoxysome | 1.1.1.35, 1.1.1.211 | HADHA and EHHADH and HADH | -
3 hydroxyacyl CoA dehydratase  3 hydroxydodecanoyl CoA   peroxisomal | (S)-3-Hydroxydodecanoyl-CoA <=> Trans-Dodec-2-enoyl-CoA + H2O | peroxisome/glyoxysome | 4.2.1.17, 4.2.1.74 | HADHA and EHHADH and ECHS1 | -
Acyl CoA oxidase  dodecanoyl CoA   peroxisomal | Dodecanoyl-CoA (n-C12:0CoA) + O2 => Trans-Dodec-2-enoyl-CoA + Hydrogen peroxide | peroxisome/glyoxysome | - | ACOX3 or ACOX1 | -
Acyl CoA oxidase  decanoyl CoA   peroxisomal | Decanoyl-CoA (n-C10:0CoA) + O2 => Trans-Dec-2-enoyl-CoA + Hydrogen peroxide | peroxisome/glyoxysome | - | ACOX3 or ACOX1 | -
3 hydroxyacyl CoA dehydratase  3 hydroxydecanoyl CoA   peroxisomal | (S)-3-Hydroxydecanoyl-CoA <=> Trans-Dec-2-enoyl-CoA + H2O | peroxisome/glyoxysome | 4.2.1.17, 4.2.1.74 | HADHA and EHHADH and ECHS1 | -
Acyl CoA oxidase  octadecanoyl CoA   peroxisomal | O2 + Stearoyl-CoA (n-C18:0CoA) => Hydrogen peroxide + Trans-Octadec-2-enoyl-CoA | peroxisome/glyoxysome | - | ACOX3 or ACOX1 | -
Acyl-CoA dehydrogenase (16:0) | FAD + Palmitoyl-CoA (n-C16:0CoA) => FADH2 + Trans-Hexadec-2-enoyl-CoA | mitochondria | - | ACADVL or ACADL or ACADM or ACAD9 | -
3 Hydroxyacyl CoA dehydrogenase  3 oxotetradecanoyl CoA   peroxisomal | 3-Oxotetradecanoyl-CoA + H+ + NADH <=> (S)-3-Hydroxytetradecanoyl-CoA + NAD+ | peroxisome/glyoxysome | 1.1.1.35, 1.1.1.211 | HADHA and EHHADH and HADH | -
3 hydroxyacyl CoA dehydrogenase  3 oxodecanoyl CoA   peroxisomal | 3-Oxodecanoyl-CoA + H+ + NADH <=> (S)-3-Hydroxydecanoyl-CoA + NAD+ | peroxisome/glyoxysome | 1.1.1.35, 1.1.1.211 | HADHA and EHHADH and HADH | -

Subsystem: Fatty Acid Degradation